Fatty Acid Degradation in an organism or community that the file does not name
Subsystem of GCF_020709245.1 (pascalaldo/bigg_models_data), a genome-scale metabolic model of an organism or community that the file does not name. It holds 4 reactions and 1 gene.
The model file names no subsystems; reactions are grouped by the subsystem or pathway that their identifiers have in BiGG, VMH, KEGG or MetaCyc, so a group may be only a fragment of its pathway.

reaction | equation | compartment | EC | gene rule | PMID
Acyl-CoA dehydrogenase (butanoyl-CoA) | Crotonoyl-CoA + H+ + NADH -> Butanoyl-CoA + NAD+ | cytosol | 1.3.1.44, 1.3.1.9, 1.3.99.2 | CLOINNGCF_020709245_02160 | -
Acyl-CoA dehydrogenase (hexanoyl-CoA) | H+ + Trans-Hex-2-enoyl-CoA + NADH <-> Hexanoyl-CoA (n-C6:0CoA) + NAD+ | cytosol | 1.3.1.44 | CLOINNGCF_020709245_02160 | -
Acyl-CoA dehydrogenase (octanoyl-CoA) | NAD+ + Octanoyl-CoA (n-C8:0CoA) <-> H+ + NADH + Trans-Oct-2-enoyl-CoA | cytosol | 1.3.99.3 | CLOINNGCF_020709245_02160 | -
Acyl-CoA dehydrogenase (tetradecanoyl-CoA) | NAD+ + Tetradecanoyl-CoA (n-C14:0CoA) <-> H+ + NADH + Trans-Tetradec-2-enoyl-CoA | cytosol | 1.3.99.3 | CLOINNGCF_020709245_02160 | -